One subsystem of L_lactis_310 (DriesClose/Validation-PaRMMoSaHN), a genome-scale metabolic model of an organism or community that the file does not name: 12 reactions and 3 genes.

reaction | equation | compartment | EC | gene rule | PMID
sn-Glycero-3-phosphocholine glycerophosphohydrolase | H2O + Glycerophosphocholine => H+ + Glycerol-3-phosphate + Choline | cytosol | 3.1.4.2 | MAHDIM_00675 or MAHDIM_09735 | -
glycerol-3-phosphate dehydrogenase (menaquinone 7) | Glycerol-3-phosphate + Menaquinone 7 => Glycerone-phosphate + mql7 | cytosol | 1.1.5.3 | MAHDIM_07115 | -
sn-glycerol 3-phosphate:ubiquinone-8 oxidoreductase | Glycerol-3-phosphate + Ubiquinone-8 => Glycerone-phosphate + Ubiquinol-8 | cytosol | 1.1.5.3 | MAHDIM_07115 | -
glycerol-3-phosphate dehydrogenase (menaquinone-8) | Glycerol-3-phosphate + Menaquinone 8 => Glycerone-phosphate + Menaquinol 8 | cytosol | 1.1.5.3 | MAHDIM_07115 | -
anaerobic glycerol-3-phosphate dehydrogenase | Glycerol-3-phosphate + 2-Demethylmenaquinone 8 => Glycerone-phosphate + 2-Demethylmenaquinol 8 | cytosol | 1.1.5.3 | MAHDIM_07115 | -
glycerol-3-phosphate dehydrogenase (methylmenaquinone 7) | Glycerol-3-phosphate + methylmenaquinone 7 => Glycerone-phosphate + methymenaquinol 7 | cytosol | 1.1.5.3 | MAHDIM_07115 | -
sn-glycerol 3-phosphate:ubiquinone oxidoreductase | Glycerol-3-phosphate + Q => Glycerone-phosphate + QH2 | cytosol | 1.1.5.3 | MAHDIM_07115 | -
sn-glycerol 3-phosphate:quinone oxidoreductase | Glycerol-3-phosphate + Chinone => Glycerone-phosphate + Quinol | cytosol | 1.1.5.3 | MAHDIM_07115 | -
1-(sn-glycero-3-phospho)-1D-myo-inositol glycerophosphohydrolase | H2O + sn-glycero-3-Phospho-1-inositol => H+ + Glycerol-3-phosphate + L-Inositol | cytosol | 3.1.4.46 | MAHDIM_00675 | -
sn-Glycero-3-phosphoethanolamine glycerophosphohydrolase | H2O + Glycerophosphoethanolamine => H+ + Glycerol-3-phosphate + Aminoethanol | cytosol | 3.1.4.2 | MAHDIM_00675 or MAHDIM_09735 | -
Glycerophosphodiester phosphodiesterase (Glycerophosphoserine) | H2O + Glycerophosphoserine => H+ + L-Serine + Glycerol-3-phosphate | cytosol | 3.1.4.46 | MAHDIM_00675 | -
Glycerophosphodiester phosphodiesterase (Glycerophosphoglycerol) | H2O + Glycerophosphoglycerol => H+ + Glycerol-3-phosphate + Glycerol | cytosol | 3.1.4.46 | MAHDIM_00675 | -

Subsystem: glycerophosphodiester degradation